Sulfur relay system - Escherichia coli W
KEGG pathway elw04122
Organism: Escherichia coli W (Prokaryotes > Bacteria > Enterobacteria > Escherichia)
The steps and any description are KEGG's general ones. This genome's genes are matched to them by orthology.
Class: Genetic Information Processing > Folding, sorting and degradation

[Interactions and regulation (reference wiring, genes placed by orthology)]
- iscC activates sseA.
- iscC activates sirA.
- sirA activates yheN.
- yheN activates yheM and yccK.
- yccK activates mnmA by binding.
- moaD binds moeB.
- moaD activates moaE.
- ynjE is linked to iscC (relation type not given).
- iscC activates moeB.
- yheL activates yheM.
- iscC activates thiI.
- thiI binds thiF.
- thiS activates thiF.

[Genes]
- iscC (ECW_m2756): cysteine desulfurase (tRNA sulfurtransferase), PLP-dependent [K04487; EC 2.8.1.7]
- sseA (ECW_m2746): 3-mercaptopyruvate sulfurtransferase [K01011; EC 2.8.1.1, 2.8.1.2]
- sirA (ECW_m3731): conserved protein required for cell growth [K04085; EC 2.8.1.-]
- yheL (ECW_m3598): predicted intracellular sulfur oxidation protein [K07237]
- yheM (ECW_m3599): predicted intracellular sulfur oxidation protein [K07236]
- yheN (ECW_m3600): predicted intracellular sulfur oxidation protein [K07235; EC 2.8.1.-]
- yccK (ECW_m1079): predicted sulfite reductase subunit [K11179; EC 2.8.1.-]
- mnmA (ECW_m1241): tRNA (5-methylaminomethyl-2-thiouridylate)-methyltransferase [K00566; EC 2.8.1.13]
- moaE (ECW_m0841): molybdopterin synthase, large subunit [K03635; EC 2.8.1.12]
- moaA (ECW_m0837): molybdopterin biosynthesis protein A [K03639; EC 4.1.99.22]
- moaD (ECW_m0840): molybdopterin synthase, small subunit [K03636]
- ynjE (ECW_m1926): predicted thiosulfate sulfur transferase [K21028; EC 2.8.1.11]
- moeB (ECW_m0884): molybdopterin synthase sulfurylase [K21029; EC 2.7.7.80]
- moaC (ECW_m0839): molybdopterin biosynthesis, protein C [K03637; EC 4.6.1.17]
- mog (ECW_m0010): molybdopterin biosynthesis protein [K03831; EC 2.7.7.75]
- moaB (ECW_m0838): molybdopterin biosynthesis protein B [K03638; EC 2.7.7.75]
- thiI (ECW_m0492): sulfurtransferase required for thiamine and 4-thiouridine biosynthesis [K03151; EC 2.8.1.4]
- thiS (ECW_m4349): thiazole phosphate synthesis [K03154]
- thiF (ECW_m4350): thiamin (thiazole moiety) biosynthesis protein [K03148; EC 2.7.7.73]
